One subsystem of AGORA2 Escherichia coli O104 H4 str H112180283, a genome-scale metabolic model of Escherichia coli O104 H4 str H112180283, version 2.01: 1144 reactions (part 1 of 6).

- 1,5-Diaminopentane [extracellular space] <=> 1,5-Diaminopentane [periplasm]. 1,5-Diaminopentane diffusion extracellular to periplasm, no gene assigned.
- 1,5-Diaminopentane [cytosol] + proton [periplasm] + L-lysine [periplasm] <=> 1,5-Diaminopentane [periplasm] + proton [cytosol] + L-lysine [cytosol]. Lysine/Cadaverine antiporter, periplasmatic, no gene assigned.
- proton [periplasm] + L-lysine [periplasm] <=> proton [cytosol] + L-lysine [cytosol]. L-lysine reversible transport via proton symport, periplasmatic, no gene assigned.
- proton [periplasm] + L-lysine [cytosol] => proton [cytosol] + L-lysine [periplasm]. L-lysine transport out via proton antiport (cytoplasm to extracellular), periplasmatic, no gene assigned.
- L-lysine [extracellular space] <=> L-lysine [periplasm]. L-lysine diffusion extracellular to periplasm, no gene assigned.
- 1,5-Diaminopentane [cytosol] => 1,5-Diaminopentane [periplasm]. 1,5-Diaminopentane (cadaverine) export, periplasmatic, no gene assigned.
- 1-hydroxy S-ibuprofen-glucuronide [extracellular space] <=> 1-hydroxy S-ibuprofen-glucuronide [periplasm]. 1-hydroxy S-ibuprofen-glucuronide diffusion extracellular to periplasm, no gene assigned.
- 1-hydroxy S-ibuprofen-glucuronide [periplasm] + proton [periplasm] => 1-hydroxy S-ibuprofen-glucuronide [cytosol] + proton [cytosol]. Glucuronate transport in via proton symport (in),1-hydroxy S-ibuprofen-glucuronide, periplasmatic, no gene assigned.
- 1-hydroxy S-ibuprofen [cytosol] => 1-hydroxy S-ibuprofen [periplasm]. beta-glucuronidase reaction product export,1-hydroxy S-ibuprofen, periplasmatic, no gene assigned.
- 1-hydroxy S-ibuprofen [extracellular space] <=> 1-hydroxy S-ibuprofen [periplasm]. 1-hydroxy S-ibuprofen diffusion extracellular to periplasm, no gene assigned.
- 1-OH-midazolam-glucuronide [extracellular space] <=> 1-OH-midazolam-glucuronide [periplasm]. 1-OH-midazolam-glucuronide diffusion extracellular to periplasm, no gene assigned.
- 1-OH-midazolam-glucuronide [periplasm] + proton [periplasm] => 1-OH-midazolam-glucuronide [cytosol] + proton [cytosol]. Glucuronate transport in via proton symport 1-OH-midazolam-glucuronide, periplasmatic, no gene assigned.
- 1-OH-midazolam [cytosol] => 1-OH-midazolam [periplasm]. beta-glucuronidase reaction product export 1-OH-midazolam, periplasmatic, no gene assigned.
- 1-OH-midazolam [extracellular space] <=> 1-OH-midazolam [periplasm]. 1-OH-midazolam diffusion extracellular to periplasm, no gene assigned.
- 2-Dehydro-3-deoxy-D-gluconate [extracellular space] <=> 2-Dehydro-3-deoxy-D-gluconate [periplasm]. 2-Dehydro-3-deoxy-D-gluconate diffusion extracellular to periplasm, no gene assigned.
- 2-Dehydro-3-deoxy-D-gluconate [periplasm] + proton [periplasm] <=> 2-Dehydro-3-deoxy-D-gluconate [cytosol] + proton [cytosol]. 2-dehydro-3-deoxy-D-gluconate transport via proton symport, reversible, periplasmatic, no gene assigned.
- 2-Demethylmenaquinone 8 [extracellular space] <=> 2-Demethylmenaquinone 8 [periplasm]. 2-Demethylmenaquinone 8 diffusion extracellular to periplasm, no gene assigned.
- 2-Demethylmenaquinone 8 [periplasm] + ATP [cytosol] + Water [cytosol] => 2-Demethylmenaquinone 8 [cytosol] + ADP [cytosol] + proton [cytosol] + hydrogenphosphate [cytosol]. 2-Demethylmenaquinone 8 uptake via ABC transporter, periplasmatic, no gene assigned.
- 2-hydroxy-atorvastatin-acyl-glucuronide [extracellular space] <=> 2-hydroxy-atorvastatin-acyl-glucuronide [periplasm]. 2-hydroxy-atorvastatin-acyl-glucuronide diffusion extracellular to periplasm, no gene assigned.
- 2-hydroxy-atorvastatin-acyl-glucuronide [periplasm] + proton [periplasm] => 2-hydroxy-atorvastatin-acyl-glucuronide [cytosol] + proton [cytosol]. Glucuronate transport in via proton symport 2-hydroxy-atorvastatin-acyl-glucuronide, periplasmatic, no gene assigned.
- 2-hydroxy-atorvastatin-acid / ortho-hydroxy-atorvastatin acid [cytosol] => 2-hydroxy-atorvastatin-acid / ortho-hydroxy-atorvastatin acid [periplasm]. beta-glucuronidase reaction product export 2-hydroxy-atorvastatin-acid / ortho-hydroxy-atorvastatin acid, periplasmatic, no gene assigned.
- 2-hydroxy-atorvastatin-acid / ortho-hydroxy-atorvastatin acid [extracellular space] <=> 2-hydroxy-atorvastatin-acid / ortho-hydroxy-atorvastatin acid [periplasm]. 2-hydroxy-atorvastatin-acid / ortho-hydroxy-atorvastatin acid diffusion extracellular to periplasm, no gene assigned.
- 2-hydroxy-atorvastatin-lactone-glucuronide [extracellular space] <=> 2-hydroxy-atorvastatin-lactone-glucuronide [periplasm]. 2-hydroxy-atorvastatin-lactone-glucuronide diffusion extracellular to periplasm, no gene assigned.
- 2-hydroxy-atorvastatin-lactone-glucuronide [periplasm] + proton [periplasm] => 2-hydroxy-atorvastatin-lactone-glucuronide [cytosol] + proton [cytosol]. Glucuronate transport in via proton symport 2-hydroxy-atorvastatin-lactone-glucuronide, periplasmatic, no gene assigned.
- 2-hydroxy-atorvastatin-lactone / ortho-hydroxy-atorvastatin lactone [cytosol] => 2-hydroxy-atorvastatin-lactone / ortho-hydroxy-atorvastatin lactone [periplasm]. beta-glucuronidase reaction product export 2-hydroxy-atorvastatin-lactone / ortho-hydroxy-atorvastatin lactone, periplasmatic, no gene assigned.
- 2-hydroxy-atorvastatin-lactone / ortho-hydroxy-atorvastatin lactone [extracellular space] <=> 2-hydroxy-atorvastatin-lactone / ortho-hydroxy-atorvastatin lactone [periplasm]. 2-hydroxy-atorvastatin-lactone / ortho-hydroxy-atorvastatin lactone diffusion extracellular to periplasm, no gene assigned.
- 2-hydroxy S-ibuprofen-glucuronide [extracellular space] <=> 2-hydroxy S-ibuprofen-glucuronide [periplasm]. 2-hydroxy S-ibuprofen-glucuronide diffusion extracellular to periplasm, no gene assigned.
- 2-hydroxy S-ibuprofen-glucuronide [periplasm] + proton [periplasm] => 2-hydroxy S-ibuprofen-glucuronide [cytosol] + proton [cytosol]. Glucuronate transport in via proton symport (in),2-hydroxy S-ibuprofen-glucuronide, periplasmatic, no gene assigned.
- 2-hydroxy-S-ibuprofen [cytosol] => 2-hydroxy-S-ibuprofen [periplasm]. beta-glucuronidase reaction product export,2-hydroxy-S-ibuprofen, periplasmatic, no gene assigned.
- 2-hydroxy-S-ibuprofen [extracellular space] <=> 2-hydroxy-S-ibuprofen [periplasm]. 2-hydroxy-S-ibuprofen diffusion extracellular to periplasm, no gene assigned.
- 2-Oxobutanoate [extracellular space] <=> 2-Oxobutanoate [periplasm]. 2-Oxobutanoate diffusion extracellular to periplasm, no gene assigned.
- 2-Oxobutanoate [periplasm] + proton [periplasm] <=> 2-Oxobutanoate [cytosol] + proton [cytosol]. 2-Oxobutanoate transport via proton symport, reversible, periplasmatic, no gene assigned.
- 2-Hydroxy Carbamazepine Glucuronide [extracellular space] <=> 2-Hydroxy Carbamazepine Glucuronide [periplasm]. 2-Hydroxy Carbamazepine Glucuronide diffusion extracellular to periplasm, no gene assigned.
- 2-Hydroxy Carbamazepine Glucuronide [periplasm] + proton [periplasm] => 2-Hydroxy Carbamazepine Glucuronide [cytosol] + proton [cytosol]. Glucuronate transport in via proton symport 2-Hydroxy Carbamazepine Glucuronide, periplasmatic, no gene assigned.
- 2-Hydroxycarbamazepine [cytosol] => 2-Hydroxycarbamazepine [periplasm]. beta-glucuronidase reaction product export 2-Hydroxycarbamazepine, periplasmatic, no gene assigned.
- 2-Hydroxycarbamazepine [extracellular space] <=> 2-Hydroxycarbamazepine [periplasm]. 2-Hydroxycarbamazepine diffusion extracellular to periplasm, no gene assigned.
- 2-Hydroxymetronidazole Glucuronide [extracellular space] <=> 2-Hydroxymetronidazole Glucuronide [periplasm]. 2-Hydroxymetronidazole Glucuronide diffusion extracellular to periplasm, no gene assigned.
- 2-Hydroxymetronidazole Glucuronide [periplasm] + proton [periplasm] => 2-Hydroxymetronidazole Glucuronide [cytosol] + proton [cytosol]. Glucuronate transport in via proton symport 2-Hydroxymetronidazole Glucuronide, periplasmatic, no gene assigned.
- 2-Hydroxymetronidazole [cytosol] => 2-Hydroxymetronidazole [periplasm]. beta-glucuronidase reaction product export 2-Hydroxymetronidazole, periplasmatic, no gene assigned.
- 2-Hydroxymetronidazole [extracellular space] <=> 2-Hydroxymetronidazole [periplasm]. 2-Hydroxymetronidazole diffusion extracellular to periplasm, no gene assigned.
- L-dopa [extracellular space] <=> L-dopa [periplasm]. L-dopa diffusion extracellular to periplasm, no gene assigned.
- L-dopa [periplasm] + Dopamine [cytosol] <=> L-dopa [cytosol] + Dopamine [periplasm]. L-Dopa/Dopamine antiport, periplasmatic, no gene assigned.
- Dopamine [extracellular space] <=> Dopamine [periplasm]. Dopamine diffusion extracellular to periplasm, no gene assigned.
- 3-hydroxy S-ibuprofen-glucuronide [extracellular space] <=> 3-hydroxy S-ibuprofen-glucuronide [periplasm]. 3-hydroxy S-ibuprofen-glucuronide diffusion extracellular to periplasm, no gene assigned.
- 3-hydroxy S-ibuprofen-glucuronide [periplasm] + proton [periplasm] => 3-hydroxy S-ibuprofen-glucuronide [cytosol] + proton [cytosol]. Glucuronate transport in via proton symport (in),3-hydroxy S-ibuprofen-glucuronide, periplasmatic, no gene assigned.
- 3-hydroxy S-ibuprofen [cytosol] => 3-hydroxy S-ibuprofen [periplasm]. beta-glucuronidase reaction product export,3-hydroxy S-ibuprofen, periplasmatic, no gene assigned.
- 3-hydroxy S-ibuprofen [extracellular space] <=> 3-hydroxy S-ibuprofen [periplasm]. 3-hydroxy S-ibuprofen diffusion extracellular to periplasm, no gene assigned.
- 3-methoxy-acetaminophen [cytosol] => 3-methoxy-acetaminophen [periplasm]. beta-glucuronidase reaction product export 3-methoxy-acetaminophen, periplasmatic, no gene assigned.
- 3-methoxy-acetaminophen [extracellular space] <=> 3-methoxy-acetaminophen [periplasm]. 3-methoxy-acetaminophen diffusion extracellular to periplasm, no gene assigned.
- 3-Hydroxy Carbamazepine Glucuronide [extracellular space] <=> 3-Hydroxy Carbamazepine Glucuronide [periplasm]. 3-Hydroxy Carbamazepine Glucuronide diffusion extracellular to periplasm, no gene assigned.
- 3-Hydroxy Carbamazepine Glucuronide [periplasm] + proton [periplasm] => 3-Hydroxy Carbamazepine Glucuronide [cytosol] + proton [cytosol]. Glucuronate transport in via proton symport 3-Hydroxy Carbamazepine Glucuronide, periplasmatic, no gene assigned.
- 3-Hydroxycarbamazepine [cytosol] => 3-Hydroxycarbamazepine [periplasm]. beta-glucuronidase reaction product export 3-Hydroxycarbamazepine, periplasmatic, no gene assigned.
- 3-Hydroxycarbamazepine [extracellular space] <=> 3-Hydroxycarbamazepine [periplasm]. 3-Hydroxycarbamazepine diffusion extracellular to periplasm, no gene assigned.
- 3-Hydroxydesloratadine Glucuronide [extracellular space] <=> 3-Hydroxydesloratadine Glucuronide [periplasm]. 3-Hydroxydesloratadine Glucuronide diffusion extracellular to periplasm, no gene assigned.
- 3-Hydroxydesloratadine Glucuronide [periplasm] + proton [periplasm] => 3-Hydroxydesloratadine Glucuronide [cytosol] + proton [cytosol]. Glucuronate transport in via proton symport 3-Hydroxydesloratadine Glucuronide, periplasmatic, no gene assigned.
- 3-Hydroxydesloratadine [cytosol] => 3-Hydroxydesloratadine [periplasm]. beta-glucuronidase reaction product export 3-Hydroxydesloratadine, periplasmatic, no gene assigned.
- 3-Hydroxydesloratadine [extracellular space] <=> 3-Hydroxydesloratadine [periplasm]. 3-Hydroxydesloratadine diffusion extracellular to periplasm, no gene assigned.
- 3-Hydroxy N-Desethylamiodarone Glucuronide (3-Hydroxy_MDEA_Glc) (M15) [extracellular space] <=> 3-Hydroxy N-Desethylamiodarone Glucuronide (3-Hydroxy_MDEA_Glc) (M15) [periplasm]. 3-Hydroxy N-Desethylamiodarone Glucuronide (3-Hydroxy_MDEA_Glc) (M15) diffusion extracellular to periplasm, no gene assigned.
- 3-Hydroxy N-Desethylamiodarone Glucuronide (3-Hydroxy_MDEA_Glc) (M15) [periplasm] + proton [periplasm] => 3-Hydroxy N-Desethylamiodarone Glucuronide (3-Hydroxy_MDEA_Glc) (M15) [cytosol] + proton [cytosol]. Glucuronate transport in via proton symport 3-Hydroxy N-Desethylamiodarone Glucuronide (3-Hydroxy_MDEA_Glc) (M15), periplasmatic, no gene assigned.
- 3-Hydroxy N-Desethylamiodarone (3-Hydroxy_MDEA) (M8) [cytosol] => 3-Hydroxy N-Desethylamiodarone (3-Hydroxy_MDEA) (M8) [periplasm]. beta-glucuronidase reaction product export 3-Hydroxy N-Desethylamiodarone (3-Hydroxy_MDEA) (M8), periplasmatic, no gene assigned.
- 3-Hydroxy N-Desethylamiodarone (3-Hydroxy_MDEA) (M8) [extracellular space] <=> 3-Hydroxy N-Desethylamiodarone (3-Hydroxy_MDEA) (M8) [periplasm]. 3-Hydroxy N-Desethylamiodarone (3-Hydroxy_MDEA) (M8) diffusion extracellular to periplasm, no gene assigned.
- 3-Hydroxymorphinan O-Glucuronide [extracellular space] <=> 3-Hydroxymorphinan O-Glucuronide [periplasm]. 3-Hydroxymorphinan O-Glucuronide diffusion extracellular to periplasm, no gene assigned.
- 3-Hydroxymorphinan O-Glucuronide [periplasm] + proton [periplasm] => 3-Hydroxymorphinan O-Glucuronide [cytosol] + proton [cytosol]. Glucuronate transport in via proton symport 3-Hydroxymorphinan O-Glucuronide, periplasmatic, no gene assigned.
- 3-Hydroxymorphinan [cytosol] => 3-Hydroxymorphinan [periplasm]. beta-glucuronidase reaction product export 3-Hydroxymorphinan, periplasmatic, no gene assigned.
- 3-Hydroxymorphinan [extracellular space] <=> 3-Hydroxymorphinan [periplasm]. 3-Hydroxymorphinan diffusion extracellular to periplasm, no gene assigned.
- 4-Aminobutanoate [extracellular space] <=> 4-Aminobutanoate [periplasm]. 4-Aminobutanoate diffusion extracellular to periplasm, no gene assigned.
- 4-Aminobutanoate [periplasm] + proton [periplasm] => 4-Aminobutanoate [cytosol] + proton [cytosol]. 4-aminobutyrate reversible transport in via proton symport, irreversible, periplasmatic, no gene assigned.
- 4-Aminobutanoate [cytosol] + L-glutamate [periplasm] <=> 4-Aminobutanoate [periplasm] + L-glutamate [cytosol]. 4-aminobutyrate/glutamate antiport, periplasmatic, no gene assigned.
- 4-Aminobenzoate [extracellular space] <=> 4-Aminobenzoate [periplasm]. 4-Aminobenzoate diffusion extracellular to periplasm, no gene assigned.
- 4-Aminobenzoate [periplasm] + proton [periplasm] => 4-Aminobenzoate [cytosol] + proton [cytosol]. 4-aminobenzoic acid transport via proton symport, periplasmatic, no gene assigned.
- 4-Dehydroxytempol 1-O-Glucuronide [extracellular space] <=> 4-Dehydroxytempol 1-O-Glucuronide [periplasm]. 4-Dehydroxytempol 1-O-Glucuronide diffusion extracellular to periplasm, no gene assigned.
- 4-Dehydroxytempol 1-O-Glucuronide [periplasm] + proton [periplasm] => 4-Dehydroxytempol 1-O-Glucuronide [cytosol] + proton [cytosol]. Glucuronate transport in via proton symport 4-Dehydroxytempol 1-O-Glucuronide, periplasmatic, no gene assigned.
- 4-Dehydroxytempol [cytosol] => 4-Dehydroxytempol [periplasm]. beta-glucuronidase reaction product export 4-Dehydroxytempol, periplasmatic, no gene assigned.
- 4-Dehydroxytempol [extracellular space] <=> 4-Dehydroxytempol [periplasm]. 4-Dehydroxytempol diffusion extracellular to periplasm, no gene assigned.
- 4-OH-midazolam-glucuronide [extracellular space] <=> 4-OH-midazolam-glucuronide [periplasm]. 4-OH-midazolam-glucuronide diffusion extracellular to periplasm, no gene assigned.
- 4-OH-midazolam-glucuronide [periplasm] + proton [periplasm] => 4-OH-midazolam-glucuronide [cytosol] + proton [cytosol]. Glucuronate transport in via proton symport 4-OH-midazolam-glucuronide, periplasmatic, no gene assigned.
- 4-OH-midazolam [cytosol] => 4-OH-midazolam [periplasm]. beta-glucuronidase reaction product export 4-OH-midazolam, periplasmatic, no gene assigned.
- 4-OH-midazolam [extracellular space] <=> 4-OH-midazolam [periplasm]. 4-OH-midazolam diffusion extracellular to periplasm, no gene assigned.
- 4-Hydroxydiclofenac Glucuronide [extracellular space] <=> 4-Hydroxydiclofenac Glucuronide [periplasm]. 4-Hydroxydiclofenac Glucuronide diffusion extracellular to periplasm, no gene assigned.
- 4-Hydroxydiclofenac Glucuronide [periplasm] + proton [periplasm] => 4-Hydroxydiclofenac Glucuronide [cytosol] + proton [cytosol]. Glucuronate transport in via proton symport 4-Hydroxydiclofenac Glucuronide, periplasmatic, no gene assigned.
- 4-Hydroxydiclofenac [cytosol] => 4-Hydroxydiclofenac [periplasm]. beta-glucuronidase reaction product export 4-Hydroxydiclofenac, periplasmatic, no gene assigned.
- 4-Hydroxydiclofenac [extracellular space] <=> 4-Hydroxydiclofenac [periplasm]. 4-Hydroxydiclofenac diffusion extracellular to periplasm, no gene assigned.
- 4-Hydroxybenzyl Ketoprofen Glucuronide [extracellular space] <=> 4-Hydroxybenzyl Ketoprofen Glucuronide [periplasm]. 4-Hydroxybenzyl Ketoprofen Glucuronide diffusion extracellular to periplasm, no gene assigned.
- 4-Hydroxybenzyl Ketoprofen Glucuronide [periplasm] + proton [periplasm] => 4-Hydroxybenzyl Ketoprofen Glucuronide [cytosol] + proton [cytosol]. Glucuronate transport in via proton symport 4-Hydroxybenzyl Ketoprofen Glucuronide, periplasmatic, no gene assigned.
- 4-Hydroxybenzyl Ketoprofen [cytosol] => 4-Hydroxybenzyl Ketoprofen [periplasm]. beta-glucuronidase reaction product export 4-Hydroxybenzyl Ketoprofen, periplasmatic, no gene assigned.
- 4-Hydroxybenzyl Ketoprofen [extracellular space] <=> 4-Hydroxybenzyl Ketoprofen [periplasm]. 4-Hydroxybenzyl Ketoprofen diffusion extracellular to periplasm, no gene assigned.
- 4-Hydroxy Levamisole Glucuronide [extracellular space] <=> 4-Hydroxy Levamisole Glucuronide [periplasm]. 4-Hydroxy Levamisole Glucuronide diffusion extracellular to periplasm, no gene assigned.
- 4-Hydroxy Levamisole Glucuronide [periplasm] + proton [periplasm] => 4-Hydroxy Levamisole Glucuronide [cytosol] + proton [cytosol]. Glucuronate transport in via proton symport 4-Hydroxy Levamisole Glucuronide, periplasmatic, no gene assigned.
- 4-Hydroxy Levamisole (M1) [cytosol] => 4-Hydroxy Levamisole (M1) [periplasm]. beta-glucuronidase reaction product export 4-Hydroxy Levamisole (M1), periplasmatic, no gene assigned.
- 4-Hydroxy Levamisole (M1) [extracellular space] <=> 4-Hydroxy Levamisole (M1) [periplasm]. 4-Hydroxy Levamisole (M1) diffusion extracellular to periplasm, no gene assigned.
- 4-Hydroxymethamphetamine Glucuronide [extracellular space] <=> 4-Hydroxymethamphetamine Glucuronide [periplasm]. 4-Hydroxymethamphetamine Glucuronide diffusion extracellular to periplasm, no gene assigned.
- 4-Hydroxymethamphetamine Glucuronide [periplasm] + proton [periplasm] => 4-Hydroxymethamphetamine Glucuronide [cytosol] + proton [cytosol]. Glucuronate transport in via proton symport 4-Hydroxymethamphetamine Glucuronide, periplasmatic, no gene assigned.
- 4-Hydroxymethamphetamine [cytosol] => 4-Hydroxymethamphetamine [periplasm]. beta-glucuronidase reaction product export 4-Hydroxymethamphetamine, periplasmatic, no gene assigned.
- 4-Hydroxymethamphetamine [extracellular space] <=> 4-Hydroxymethamphetamine [periplasm]. 4-Hydroxymethamphetamine diffusion extracellular to periplasm, no gene assigned.
- 4-Hydroxypropranolol Glucuronide [extracellular space] <=> 4-Hydroxypropranolol Glucuronide [periplasm]. 4-Hydroxypropranolol Glucuronide diffusion extracellular to periplasm, no gene assigned.
- 4-Hydroxypropranolol Glucuronide [periplasm] + proton [periplasm] => 4-Hydroxypropranolol Glucuronide [cytosol] + proton [cytosol]. Glucuronate transport in via proton symport 4-Hydroxypropranolol Glucuronide, periplasmatic, no gene assigned.
- 4-Hydroxypropanolol [cytosol] => 4-Hydroxypropanolol [periplasm]. beta-glucuronidase reaction product export 4-Hydroxypropanolol, periplasmatic, no gene assigned.
- 4-Hydroxypropanolol [extracellular space] <=> 4-Hydroxypropanolol [periplasm]. 4-Hydroxypropanolol diffusion extracellular to periplasm, no gene assigned.
- 4-Hydroxy Triazolam Glucuronide [extracellular space] <=> 4-Hydroxy Triazolam Glucuronide [periplasm]. 4-Hydroxy Triazolam Glucuronide diffusion extracellular to periplasm, no gene assigned.
- 4-Hydroxy Triazolam Glucuronide [periplasm] + proton [periplasm] => 4-Hydroxy Triazolam Glucuronide [cytosol] + proton [cytosol]. Glucuronate transport in via proton symport 4-Hydroxy Triazolam Glucuronide, periplasmatic, no gene assigned.
- 4-Hydroxytriazolam [cytosol] => 4-Hydroxytriazolam [periplasm]. beta-glucuronidase reaction product export 4-Hydroxytriazolam, periplasmatic, no gene assigned.
- 4-Hydroxytriazolam [extracellular space] <=> 4-Hydroxytriazolam [periplasm]. 4-Hydroxytriazolam diffusion extracellular to periplasm, no gene assigned.
- 4-Hydroxyvoriconazole Glucuronide [extracellular space] <=> 4-Hydroxyvoriconazole Glucuronide [periplasm]. 4-Hydroxyvoriconazole Glucuronide diffusion extracellular to periplasm, no gene assigned.
- 4-Hydroxyvoriconazole Glucuronide [periplasm] + proton [periplasm] => 4-Hydroxyvoriconazole Glucuronide [cytosol] + proton [cytosol]. Glucuronate transport in via proton symport 4-Hydroxyvoriconazole Glucuronide, periplasmatic, no gene assigned.
- 4-Hydroxyvoriconazole [cytosol] => 4-Hydroxyvoriconazole [periplasm]. beta-glucuronidase reaction product export 4-Hydroxyvoriconazole, periplasmatic, no gene assigned.
- 4-Hydroxyvoriconazole [extracellular space] <=> 4-Hydroxyvoriconazole [periplasm]. 4-Hydroxyvoriconazole diffusion extracellular to periplasm, no gene assigned.
- 5-Aminosalicylic Acid (Mesalamine) [extracellular space] <=> 5-Aminosalicylic Acid (Mesalamine) [periplasm]. 5-aminosalicylic acid (Mesalamine) diffusion extracellular to periplasm, no gene assigned.
- 5-Aminosalicylic Acid (Mesalamine) [periplasm] <=> 5-Aminosalicylic Acid (Mesalamine) [cytosol]. 5-aminosalicylic acid permease, periplasmatic, no gene assigned.
- 5-Fluorouracil [extracellular space] <=> 5-Fluorouracil [periplasm]. 5-Fluorouracil diffusion extracellular to periplasm, no gene assigned.
- 5-Fluorouracil [periplasm] <=> 5-Fluorouracil [cytosol]. 5-Fluorouracil transport via Faciliated Diffusion, periplasmatic, no gene assigned.
- 5-Methyltetrahydrofolate [extracellular space] <=> 5-Methyltetrahydrofolate [periplasm]. 5-Methyltetrahydrofolate diffusion extracellular to periplasm, no gene assigned.
- 5-hydroxy-fluvastatin-glucuronide [extracellular space] <=> 5-hydroxy-fluvastatin-glucuronide [periplasm]. 5-hydroxy-fluvastatin-glucuronide diffusion extracellular to periplasm, no gene assigned.
- 5-hydroxy-fluvastatin-glucuronide [periplasm] + proton [periplasm] => 5-hydroxy-fluvastatin-glucuronide [cytosol] + proton [cytosol]. Glucuronate transport in via proton symport 5-hydroxy-fluvastatin-glucuronide, periplasmatic, no gene assigned.
- 5-hydroxy-fluvastatin [cytosol] => 5-hydroxy-fluvastatin [periplasm]. beta-glucuronidase reaction product export 5-hydroxy-fluvastatin, periplasmatic, no gene assigned.
- 5-hydroxy-fluvastatin [extracellular space] <=> 5-hydroxy-fluvastatin [periplasm]. 5-hydroxy-fluvastatin diffusion extracellular to periplasm, no gene assigned.
- 5-Hydroxy-Sulfapyridine-O-Glucuronide [extracellular space] <=> 5-Hydroxy-Sulfapyridine-O-Glucuronide [periplasm]. 5-Hydroxy-Sulfapyridine-O-Glucuronide diffusion extracellular to periplasm, no gene assigned.
- 5-Hydroxy-Sulfapyridine-O-Glucuronide [periplasm] + proton [periplasm] => 5-Hydroxy-Sulfapyridine-O-Glucuronide [cytosol] + proton [cytosol]. Glucuronate transport in via proton symport 5-Hydroxy-Sulfapyridine-O-Glucuronide, periplasmatic, no gene assigned.
- 5-Hydroxy-Sulfapyridine [cytosol] => 5-Hydroxy-Sulfapyridine [periplasm]. beta-glucuronidase reaction product export 5-Hydroxy-Sulfapyridine, periplasmatic, no gene assigned.
- 5-Hydroxy-Sulfapyridine [extracellular space] <=> 5-Hydroxy-Sulfapyridine [periplasm]. 5-Hydroxy-Sulfapyridine diffusion extracellular to periplasm, no gene assigned.
- 6-beta-OH-gliclazide-glucuronide [extracellular space] <=> 6-beta-OH-gliclazide-glucuronide [periplasm]. 6-beta-OH-gliclazide-glucuronide diffusion extracellular to periplasm, no gene assigned.
- 6-beta-OH-gliclazide-glucuronide [periplasm] + proton [periplasm] => 6-beta-OH-gliclazide-glucuronide [cytosol] + proton [cytosol]. Glucuronate transport in via proton symport 6-beta-OH-gliclazide-glucuronide, periplasmatic, no gene assigned.
- 6-beta-OH-gliclazide [cytosol] => 6-beta-OH-gliclazide [periplasm]. beta-glucuronidase reaction product export 6-beta-OH-gliclazide, periplasmatic, no gene assigned.
- 6-beta-OH-gliclazide [extracellular space] <=> 6-beta-OH-gliclazide [periplasm]. 6-beta-OH-gliclazide diffusion extracellular to periplasm, no gene assigned.
- 6-hydroxy-fluvastatin-glucuronide [extracellular space] <=> 6-hydroxy-fluvastatin-glucuronide [periplasm]. 6-hydroxy-fluvastatin-glucuronide diffusion extracellular to periplasm, no gene assigned.
- 6-hydroxy-fluvastatin-glucuronide [periplasm] + proton [periplasm] => 6-hydroxy-fluvastatin-glucuronide [cytosol] + proton [cytosol]. Glucuronate transport in via proton symport 6-hydroxy-fluvastatin-glucuronide, periplasmatic, no gene assigned.
- 6-hydroxy-fluvastatin [cytosol] => 6-hydroxy-fluvastatin [periplasm]. beta-glucuronidase reaction product export 6-hydroxy-fluvastatin, periplasmatic, no gene assigned.
- 6-hydroxy-fluvastatin [extracellular space] <=> 6-hydroxy-fluvastatin [periplasm]. 6-hydroxy-fluvastatin diffusion extracellular to periplasm, no gene assigned.
- 7-Aminoclonazepam [extracellular space] <=> 7-Aminoclonazepam [periplasm]. 7-Aminoclonazepam diffusion extracellular to periplasm, no gene assigned.
- 7-beta-OH-gliclazide-glucuronide [extracellular space] <=> 7-beta-OH-gliclazide-glucuronide [periplasm]. 7-beta-OH-gliclazide-glucuronide diffusion extracellular to periplasm, no gene assigned.
- 7-beta-OH-gliclazide-glucuronide [periplasm] + proton [periplasm] => 7-beta-OH-gliclazide-glucuronide [cytosol] + proton [cytosol]. Glucuronate transport in via proton symport (in),7-beta-OH-gliclazide-glucuronide, periplasmatic, no gene assigned.
- 7-beta-OH-gliclazide [cytosol] => 7-beta-OH-gliclazide [periplasm]. beta-glucuronidase reaction product export,7-beta-OH-gliclazide, periplasmatic, no gene assigned.
- 7-beta-OH-gliclazide [extracellular space] <=> 7-beta-OH-gliclazide [periplasm]. 7-beta-OH-gliclazide diffusion extracellular to periplasm, no gene assigned.
- 7-Dehydrochenodeoxycholate [extracellular space] <=> 7-Dehydrochenodeoxycholate [periplasm]. 7-Dehydrochenodeoxycholate diffusion extracellular to periplasm, no gene assigned.
- 3alpha,12alpha-Dihydroxy-7-oxo-5beta-cholanate [extracellular space] <=> 3alpha,12alpha-Dihydroxy-7-oxo-5beta-cholanate [periplasm]. 3alpha,12alpha-Dihydroxy-7-oxo-5beta-cholanate diffusion extracellular to periplasm, no gene assigned.
- 3alpha,12alpha-Dihydroxy-7-oxo-5beta-cholanate [periplasm] + proton [periplasm] <=> 3alpha,12alpha-Dihydroxy-7-oxo-5beta-cholanate [cytosol] + proton [cytosol]. Bile acid transport, 7-Dehydrocholate, periplasmatic, no gene assigned.
- 7-hydroxy-Efavirenz Glucuronide [extracellular space] <=> 7-hydroxy-Efavirenz Glucuronide [periplasm]. 7-hydroxy-Efavirenz Glucuronide diffusion extracellular to periplasm, no gene assigned.
- 7-hydroxy-Efavirenz Glucuronide [periplasm] + proton [periplasm] => 7-hydroxy-Efavirenz Glucuronide [cytosol] + proton [cytosol]. Glucuronate transport in via proton symport 7-hydroxy-Efavirenz Glucuronide, periplasmatic, no gene assigned.
- 7-hydroxy-Efavirenz [cytosol] => 7-hydroxy-Efavirenz [periplasm]. beta-glucuronidase reaction product export 7-hydroxy-Efavirenz, periplasmatic, no gene assigned.
- 7-hydroxy-Efavirenz [extracellular space] <=> 7-hydroxy-Efavirenz [periplasm]. 7-hydroxy-Efavirenz diffusion extracellular to periplasm, no gene assigned.
- 8,14-Dihydroxyefavirenz Glucuronide [extracellular space] <=> 8,14-Dihydroxyefavirenz Glucuronide [periplasm]. 8,14-Dihydroxyefavirenz Glucuronide diffusion extracellular to periplasm, no gene assigned.
- 8,14-Dihydroxyefavirenz Glucuronide [periplasm] + proton [periplasm] => 8,14-Dihydroxyefavirenz Glucuronide [cytosol] + proton [cytosol]. Glucuronate transport in via proton symport 8 14-Dihydroxyefavirenz Glucuronide, periplasmatic, no gene assigned.
- 8,14-Dihydroxyefavirenz [cytosol] => 8,14-Dihydroxyefavirenz [periplasm]. beta-glucuronidase reaction product export 8 14-Dihydroxyefavirenz, periplasmatic, no gene assigned.
- 8,14-Dihydroxyefavirenz [extracellular space] <=> 8,14-Dihydroxyefavirenz [periplasm]. 8,14-Dihydroxyefavirenz diffusion extracellular to periplasm, no gene assigned.
- 8-hydroxy-Efavirenz Glucuronide [extracellular space] <=> 8-hydroxy-Efavirenz Glucuronide [periplasm]. 8-hydroxy-Efavirenz Glucuronide diffusion extracellular to periplasm, no gene assigned.
- 8-hydroxy-Efavirenz Glucuronide [periplasm] + proton [periplasm] => 8-hydroxy-Efavirenz Glucuronide [cytosol] + proton [cytosol]. Glucuronate transport in via proton symport 8-hydroxy-Efavirenz Glucuronide, periplasmatic, no gene assigned.
- 8-hydroxy-Efavirenz [cytosol] => 8-hydroxy-Efavirenz [periplasm]. beta-glucuronidase reaction product export 8-hydroxy-Efavirenz, periplasmatic, no gene assigned.
- 8-hydroxy-Efavirenz [extracellular space] <=> 8-hydroxy-Efavirenz [periplasm]. 8-hydroxy-Efavirenz diffusion extracellular to periplasm, no gene assigned.
- N-Acetyl-5-Aminosalicylic Acid [cytosol] <=> N-Acetyl-5-Aminosalicylic Acid [periplasm]. N-Acetyl-5-Aminosalicylic Acid permease, periplasmatic, no gene assigned.
- N-Acetyl-5-Aminosalicylic Acid [extracellular space] <=> N-Acetyl-5-Aminosalicylic Acid [periplasm]. N-Acetyl-5-Aminosalicylic Acid diffusion extracellular to periplasm, no gene assigned.
- Acetaldehyde [extracellular space] <=> Acetaldehyde [periplasm]. acetaldehyde diffusion extracellular to periplasm, no gene assigned.
- Acetaldehyde [periplasm] <=> Acetaldehyde [cytosol]. Acetaldehyde Reversible Transport, periplasmatic, no gene assigned.
- N-acetyl-D-glucosamine [extracellular space] <=> N-acetyl-D-glucosamine [periplasm]. N-acetyl-D-glucosamine diffusion extracellular to periplasm, no gene assigned.
- N-acetyl-D-glucosamine [periplasm] + Phosphoenolpyruvate [cytosol] => N-acetyl-D-glucosamine 6-phosphate(2-) [cytosol] + Pyruvate [cytosol]. N-Acetyl-D-glucosamine transport via PEP:Pyr PTS, periplasmatic, no gene assigned.
- N-Acetylisoniazid [cytosol] <=> N-Acetylisoniazid [periplasm]. N-Acetylisoniazid permease, periplasmatic, no gene assigned.
- N-Acetylisoniazid [extracellular space] <=> N-Acetylisoniazid [periplasm]. N-Acetylisoniazid diffusion extracellular to periplasm, no gene assigned.
- Acetaminophen glucuronide [extracellular space] <=> Acetaminophen glucuronide [periplasm]. Acetaminophen glucuronide diffusion extracellular to periplasm, no gene assigned.
- Acetaminophen glucuronide [periplasm] + proton [periplasm] => Acetaminophen glucuronide [cytosol] + proton [cytosol]. Glucuronate transport in via proton symport Acetaminophen glucuronide, periplasmatic, no gene assigned.
- Acetaminophen Glucuronide [extracellular space] <=> Acetaminophen Glucuronide [periplasm]. Acetaminophen Glucuronide diffusion extracellular to periplasm, no gene assigned.
- Acetaminophen Glucuronide [periplasm] + proton [periplasm] => Acetaminophen Glucuronide [cytosol] + proton [cytosol]. Glucuronate transport in via proton symport Acetaminophen Glucuronide, periplasmatic, no gene assigned.
- acetaminophen/ paracetamol [cytosol] => acetaminophen/ paracetamol [periplasm]. beta-glucuronidase reaction product export Acetaminophen, periplasmatic, no gene assigned.
- acetaminophen/ paracetamol [extracellular space] <=> acetaminophen/ paracetamol [periplasm]. acetaminophen/ paracetamol diffusion extracellular to periplasm, no gene assigned.
- Acetyl 4-Aminobenzoylglycine Glucuronide [extracellular space] <=> Acetyl 4-Aminobenzoylglycine Glucuronide [periplasm]. Acetyl 4-Aminobenzoylglycine Glucuronide diffusion extracellular to periplasm, no gene assigned.
- Acetyl 4-Aminobenzoylglycine Glucuronide [periplasm] + proton [periplasm] => Acetyl 4-Aminobenzoylglycine Glucuronide [cytosol] + proton [cytosol]. Glucuronate transport in via proton symport Acetyl 4-Aminobenzoylglycine Glucuronide, periplasmatic, no gene assigned.
- Acetyl 4-Aminobenzoylglycine [cytosol] => Acetyl 4-Aminobenzoylglycine [periplasm]. beta-glucuronidase reaction product export Acetyl 4-Aminobenzoylglycine, periplasmatic, no gene assigned.
- Acetyl 4-Aminobenzoylglycine [extracellular space] <=> Acetyl 4-Aminobenzoylglycine [periplasm]. Acetyl 4-Aminobenzoylglycine diffusion extracellular to periplasm, no gene assigned.
- Acetate [extracellular space] <=> Acetate [periplasm]. acetate diffusion extracellular to periplasm, no gene assigned.
- Acetate [periplasm] <=> Acetate [cytosol]. acetate transporter, periplasmatic, no gene assigned.
- Adenosine [extracellular space] <=> Adenosine [periplasm]. Adenosine diffusion extracellular to periplasm, no gene assigned.
- Adenosine [periplasm] + proton [periplasm] <=> Adenosine [cytosol] + proton [cytosol]. Adenosine Transport Cnt3, periplasmatic, no gene assigned.
- Adenosylcobalamin [extracellular space] <=> Adenosylcobalamin [periplasm]. Adenosylcobalamin diffusion extracellular to periplasm, no gene assigned.
- Adenosylcobalamin [periplasm] + ATP [cytosol] + Water [cytosol] => Adenosylcobalamin [cytosol] + ADP [cytosol] + proton [cytosol] + hydrogenphosphate [cytosol]. Adenosylcobalamin transport via ABC system, periplasmatic, no gene assigned.
- Adenosylcobalamin [cytosol] => Adenosylcobalamin [periplasm]. Release of B12 by SIMPle Diffusion, periplasmatic, no gene assigned.
- 2-Oxoglutarate [extracellular space] <=> 2-Oxoglutarate [periplasm]. 2-Oxoglutarate diffusion extracellular to periplasm, no gene assigned.
- 2-Oxoglutarate [periplasm] + proton [periplasm] <=> 2-Oxoglutarate [cytosol] + proton [cytosol]. 2-oxoglutarate reversible transport via symport, periplasmatic, no gene assigned.
- L-alanyl-L-aspartate [extracellular space] <=> L-alanyl-L-aspartate [periplasm]. L-alanyl-L-aspartate diffusion extracellular to periplasm, no gene assigned.
- L-alanyl-L-aspartate [periplasm] + ATP [cytosol] + Water [cytosol] => ADP [cytosol] + L-alanyl-L-aspartate [cytosol] + proton [cytosol] + hydrogenphosphate [cytosol]. L-alanyl-L-aspartate transport via ABC system, periplasmatic, no gene assigned.
- L-alanyl-L-glutamine [extracellular space] <=> L-alanyl-L-glutamine [periplasm]. L-alanyl-L-glutamine diffusion extracellular to periplasm, no gene assigned.
- L-alanyl-L-glutamine [periplasm] + ATP [cytosol] + Water [cytosol] => ADP [cytosol] + L-alanyl-L-glutamine [cytosol] + proton [cytosol] + hydrogenphosphate [cytosol]. L-alanyl-L-glutamine transport via ABC system, periplasmatic, no gene assigned.

Subsystem: Transport, periplasmatic